SRR9221893.asm1 (Gibbons-Lab/2021_microbiome_course_data): Anaplerotic Reactions
Organism: an organism or community that the file does not name
4 reactions and 4 genes.
The model file names no subsystems; reactions are grouped by the subsystem or pathway that their identifiers have in BiGG, VMH, KEGG or MetaCyc, so a group may be only a fragment of its pathway.

reaction | equation | compartment | EC | gene rule | PMID
Malic enzyme (NAD) | L-Malate + NAD+ -> CO2 + NADH + Pyruvate | cytosol | 1.1.1.38, 1.1.1.39 | k79_44_46 | -
Malic enzyme (NADP) | L-Malate + NADP+ -> CO2 + NADPH + Pyruvate | cytosol | 1.1.1.40 | k79_44_46 | -
Inorganic diphosphatase | H2O + Diphosphate -> H+ + 2 Phosphate | cytosol | 3.6.1.1 | k79_100_48 or k79_1_29 or k79_54_41 | -
Inorganic triphosphatase | H2O + Inorganic triphosphate -> H+ + Phosphate + Diphosphate | cytosol | 3.6.1.25 | k79_100_48 or k79_1_29 | -